A KEGG organism pathway
Organism: Pseudomonas aeruginosa PAO1-VE2 (Prokaryotes > Bacteria > other Gammaproteobacteria > Pseudomonas)
Projected from a reference pathway through KEGG orthologs, so not all of it need apply to this organism.

## Reaction sequence 1
Step 1: 3-Phospho-D-glycerate => 3-Phosphonooxypyruvate. 3-Phospho-D-glycerate + NAD+ <=> 3-Phosphonooxypyruvate + NADH + H+ (R01513, EC 1.1.1.95). Catalysed by D-3-phosphoglycerate dehydrogenase / 2-oxoglutarate reductase: N296_324.
Step 2: 3-Phosphonooxypyruvate => O-Phospho-L-serine. O-Phospho-L-serine + 2-Oxoglutarate <=> 3-Phosphonooxypyruvate + L-Glutamate (R04173, EC 2.6.1.52). Catalysed by phosphoserine aminotransferase: serC (N296_3278).
Step 3: O-Phospho-L-serine => L-Serine. O-Phospho-L-serine + H2O <=> L-Serine + Orthophosphate (R00582, EC 3.1.3.3). Catalysed by phosphoserine phosphatase: serB (N296_5132); phosphoserine / homoserine phosphotransferase: thrH (N296_1805).

## Reaction sequence 2 (genes listed for only part of it)
Step 1: Glycine => L-Serine. 5,10-Methylenetetrahydrofolate + Glycine + H2O <=> Tetrahydrofolate + L-Serine (R00945, EC 2.1.2.1). Catalysed by glycine hydroxymethyltransferase: N296_2517, glyA2 (N296_4754), N296_5601.
Step 2: L-Serine => Hydroxypyruvate. Reaction R00588. No gene is listed for this step.
Step 3: Hydroxypyruvate => D-Glycerate. D-Glycerate + NAD+ <=> Hydroxypyruvate + NADH + H+ (R01388, EC 1.1.1.29). Catalysed by glycerate dehydrogenase: N296_4779.
Step 4: D-Glycerate => 2-Phospho-D-glycerate. D-Glycerate + ATP <=> 2-Phospho-D-glycerate + ADP (R08572, EC 2.7.1.165). Catalysed by glycerate 2-kinase: N296_1541.
Step 5: 2-Phospho-D-glycerate <=> Phosphoenolpyruvate. 2-Phospho-D-glycerate <=> Phosphoenolpyruvate + H2O (R00658, EC 4.2.1.11). Catalysed by enolase 1/2/3: eno (N296_3759).
Step 6: Phosphoenolpyruvate => Oxaloacetate. Orthophosphate + Oxaloacetate <=> H2O + Phosphoenolpyruvate + CO2 (R00345, EC 4.1.1.31). Catalysed by phosphoenolpyruvate carboxylase: N296_3811.
Step 7: Oxaloacetate => (S)-Malate. Reaction R00342. No gene is listed for this step.
Step 8: (S)-Malate => L-Malyl-CoA. Reaction R01256. No gene is listed for this step.
Step 9: L-Malyl-CoA => Glyoxylate. Reaction R00473. No gene is listed for this step.
Step 10: Glyoxylate => Glycine. Reaction R00588. No gene is listed for this step.

## Reaction sequence 3 (genes listed for only part of it)
Step 1: Formaldehyde => Glycerone. Reaction R01440. No gene is listed for this step.
Step 2: Glycerone => Glycerone phosphate. Reaction R01011. No gene is listed for this step.
Step 3: Glycerone phosphate <=> D-Fructose 1,6-bisphosphate. D-Fructose 1,6-bisphosphate <=> Glycerone phosphate + D-Glyceraldehyde 3-phosphate (R01068, EC 4.1.2.13). Catalysed by fructose-bisphosphate aldolase, class II: fba (N296_568).
Step 4: D-Fructose 1,6-bisphosphate => D-Fructose 6-phosphate. D-Fructose 1,6-bisphosphate + H2O <=> D-Fructose 6-phosphate + Orthophosphate (R00762, EC 3.1.3.11). Catalysed by fructose-1,6-bisphosphatase I: N296_5283.

## Further reactions
  Acetate <=> Acetyl phosphate. ATP + Acetate <=> ADP + Acetyl phosphate (R00315, EC 2.7.2.1). Catalysed by acetate kinase: ackA (N296_863).
  Acetyl phosphate <=> Acetyl-CoA. Acetyl-CoA + Orthophosphate <=> CoA + Acetyl phosphate (R00230, EC 2.3.1.8). Catalysed by phosphate acetyltransferase: pta (N296_862).
  Acetate <=> Acetyl-CoA. ATP + Acetate + CoA <=> AMP + Diphosphate + Acetyl-CoA (R00235, EC 6.2.1.1). Catalysed by acetyl-CoA synthetase: N296_2628, acs (N296_4897), acs (N296_915).
  L-Serine => 5,10-Methylenetetrahydromethanopterin. L-Serine + 5,6,7,8-Tetrahydromethanopterin <=> 5,10-Methylenetetrahydromethanopterin + Glycine + H2O (R09099, EC 2.1.2.1). Catalysed by glycine hydroxymethyltransferase: N296_2517, glyA2, N296_5601.
  2-Phospho-D-glycerate <=> 3-Phospho-D-glycerate (R01518, EC 5.4.2.12). Catalysed by 2,3-bisphosphoglycerate-independent phosphoglycerate mutase: gpmI (N296_5304).
  Formate => CO2. Formate + NAD+ <=> H+ + CO2 + NADH (R00519, EC 1.17.1.9). Catalysed by formate dehydrogenase major subunit: N296_4979, N296_4980; formate dehydrogenase iron-sulfur subunit: fdxH (N296_4978); formate dehydrogenase subunit gamma: N296_4977.
  Pyruvate => Phosphoenolpyruvate. ATP + Pyruvate + H2O <=> AMP + Phosphoenolpyruvate + Orthophosphate (R00199, EC 2.7.9.2). Catalysed by pyruvate, water dikinase: ppsA (N296_1818).
  Formaldehyde => Formate. Formaldehyde + NAD+ + H2O <=> Formate + NADH + H+ (R00604, EC 1.2.1.46). Catalysed by glutathione-independent formaldehyde dehydrogenase: fdhA (N296_5607).
  S-(Hydroxymethyl)glutathione => S-Formylglutathione. S-(Hydroxymethyl)glutathione + NAD+ <=> S-Formylglutathione + NADH + H+ (R06983, EC 1.1.1.284). Catalysed by S-(hydroxymethyl)glutathione dehydrogenase / alcohol dehydrogenase: N296_3753.
  S-Formylglutathione => Formate. S-Formylglutathione + H2O <=> Formate + Glutathione (R00527, EC 3.1.2.12). Catalysed by S-formylglutathione hydrolase: fghA (N296_3752).

Name of this pathway: Methane metabolism - Pseudomonas aeruginosa PAO1-VE2
KEGG pathway paei00680
Class: Metabolism > Energy metabolism

Methane is metabolized principally by methanotrophs and methanogens in the global carbon cycle. Methanotrophs consume methane as the only source of carbon, while methanogens produce methane as a metabolic byproduct. Methylotrophs, which are microorganisms that can obtain energy for growth by oxidizing one-carbon compounds, such as methanol and methane, are situated between methanotrophs and methanogens. Methanogens can obtain energy for growth by converting a limited number of substrates to methane under anaerobic conditions. Three types of methanogenic pathways are known: CO2 to methane, methanol to methane, and acetate to methane. Methanogens use 2-mercaptoethanesulfonate (CoM; coenzyme M) as the terminal methyl carrier in methanogenesis and have four enzymes for CoM biosynthesis. Coenzyme B-Coenzyme M heterodisulfide reductase (Hdr), requiring for the final reaction steps of methanogenic pathway, is divided into two types: cytoplasmic HdrABC in most methanogens and membrane-bound HdrED in Methanosarcina species. In methanotrophs and methyltrophs methane is oxidized to form formaldehyde, which is at the diverging point for further oxidation to CO2 for energy source and assimilation for biosynthesis. There are three pathways that convert formaldehyde to C2 or C3 compounds: serine pathway, ribulose monophosphate pathway, and xylulose monophosphate pathway. The first two pathways are found in prokaryotes and the third is found in yeast. As a special case of methylotrophs, various amines can be used as carbon sources in trimethylamine metabolism.

## Modules complete in this genome
  Serine biosynthesis, glycerate-3P => serine (M00020)
